Transport in an organism or community that the file does not name
Subsystem of BmicrotiRI (maureencarey/paradigm), a genome-scale metabolic model of an organism or community that the file does not name. It holds 89 reactions and 22 genes.
The model file names no subsystems; reactions are grouped by the subsystem or pathway that their identifiers have in BiGG, VMH, KEGG or MetaCyc, so a group may be only a fragment of its pathway.

- H+ [extracellular space] + Myo-Inositol [extracellular space] -> H+ [cytosol] + Myo-Inositol [cytosol]. Inositol transport in via proton symport, encoded by BMR1_03g01335-t32_1-p1.
- D-Galactose [extracellular space] + H+ [extracellular space] -> D-Galactose [cytosol] + H+ [cytosol]. D galactose transport in via proton symport, encoded by BMR1_03g01335-t32_1-p1.
- ATP [cytosol] + H2O [cytosol] + Potassium [extracellular space] -> ADP [cytosol] + H+ [cytosol] + Potassium [cytosol] + Phosphate [cytosol]. Potassium ABC transporter (EC 3.6.3.10, 3.6.3.12), encoded by BMR1_03g00795-t32_1-p1.
- ATP [cytosol] + Iron (Fe3+) [extracellular space] + H2O [cytosol] -> ADP [cytosol] + Iron (Fe3+) [cytosol] + H+ [cytosol] + Phosphate [cytosol]. Iron (III) transport via ABC system (EC 3.6.3.30), encoded by BMR1_03g00695-t32_1-p1.
- H+ [extracellular space] + D-Xylose [extracellular space] -> H+ [cytosol] + D-Xylose [cytosol]. D-xylose transport in via proton symport, encoded by BMR1_03g01335-t32_1-p1.
- ATP [cytosol] + H2O [cytosol] + Potassium [extracellular space] + Sodium [cytosol] -> ADP [cytosol] + H+ [cytosol] + Potassium [cytosol] + Sodium [extracellular space] + Phosphate [cytosol]. Na+/K+ Exchanging ATPase (EC 3.6.3.9), encoded by BMR1_01G00885-t32_1-p1.
- ATP [cytosol] + H2O [cytosol] + Myo-Inositol [extracellular space] -> ADP [cytosol] + H+ [cytosol] + Myo-Inositol [cytosol] + Phosphate [cytosol]. Inositol transport in via ABC transport, encoded by BmR1_04g06510-t32_1-p1.
- ATP [cytosol] + Calcium [cytosol] + H2O [cytosol] -> ADP [cytosol] + Calcium [extracellular space] + H+ [cytosol] + Phosphate [cytosol]. Calcium efflux  via ABC system (EC 3.6.3.8), encoded by BMR1_01G00885-t32_1-p1.
- ATP [cytosol] + H2O [cytosol] + Zinc [extracellular space] -> ADP [cytosol] + H+ [cytosol] + Phosphate [cytosol] + Zinc [cytosol]. Zinc transport via ABC system (EC 3.6.3.5), encoded by BMR1_03g00695-t32_1-p1 or BmR1_04g06510-t32_1-p1.
- ATP [cytosol] + 2 Citrate [extracellular space] + Iron (Fe3+) [extracellular space] + H2O [cytosol] -> ADP [cytosol] + 2 Citrate [cytosol] + Iron (Fe3+) [cytosol] + H+ [cytosol] + Phosphate [cytosol]. Iron  III  dicitrate transport via ABC system, encoded by BMR1_03g00695-t32_1-p1.
- ATP [cytosol] + Fe2+ [extracellular space] + H2O [cytosol] -> ADP [cytosol] + Fe2+ [cytosol] + H+ [cytosol] + Phosphate [cytosol]. Iron (II) transport via ABC system, encoded by BMR1_02g00775-t32_1-p1 or BmR1_04g05742-t32_1-p1.
- ATP [cytosol] + L-Glutamate [extracellular space] + H2O [cytosol] -> ADP [cytosol] + L-Glutamate [cytosol] + H+ [cytosol] + Phosphate [cytosol]. L-glutamate transport via ABC system (EC 3.6.3.21), encoded by BMR1_03g00695-t32_1-p1.
- ATP [cytosol] + H2O [cytosol] + Magnesium [extracellular space] -> ADP [cytosol] + H+ [cytosol] + Magnesium [cytosol] + Phosphate [cytosol]. Magnesium transport via ABC system (EC 3.6.3.2), encoded by BMR1_01G00885-t32_1-p1.
- ATP [cytosol] + H2O [cytosol] + Manganese [extracellular space] -> ADP [cytosol] + H+ [cytosol] + Manganese [cytosol] + Phosphate [cytosol]. Manganese transport via ABC system (EC 3.6.3.35), encoded by BMR1_03g00695-t32_1-p1 or BmR1_04g06510-t32_1-p1.
- ATP [cytosol] + H2O [cytosol] + H+ [cytosol] -> ADP [cytosol] + 2 H+ [extracellular space] + Phosphate [cytosol]. H+-exporting ATPase (EC 3.6.3.6), encoded by (BMR1_02g01245-t32_1-p1 and BmR1_04g05605-t32_1-p1) or BMR1_03g00795-t32_1-p1 or BmR1_04g05605-t32_1-p1.
- L-Arabinose [extracellular space] + H+ [extracellular space] -> L-Arabinose [cytosol] + H+ [cytosol]. L-arabinose transport via proton symport, encoded by BMR1_03g01335-t32_1-p1.
- ATP [cytosol] + H2O [cytosol] + Protoheme C34H30FeN4O4 [extracellular space] -> ADP [cytosol] + H+ [cytosol] + Protoheme C34H30FeN4O4 [cytosol] + Phosphate [cytosol]. Heme transport via ABC system (EC 3.6.3.41), no gene assigned.
- H2O [cytosol] + Diphosphate [cytosol] -> H+ [extracellular space] + 2 Phosphate [cytosol]. Pyrophosphate energized proton pump (EC 3.6.1.1), no gene assigned.
- ADP [cytosol] + 3 H+ [extracellular space] + Phosphate [cytosol] -> ATP [cytosol] + H2O [cytosol] + 2 H+ [cytosol]. ATP synthase three protons for one ATP, no gene assigned.
- 2 H+ [extracellular space] + Sodium [cytosol] -> 2 H+ [cytosol] + Sodium [extracellular space]. Sodium proton antiporter (H:NA is 2), no gene assigned.
- ATP [cytosol] + L-Cysteine [extracellular space] + H2O [cytosol] -> ADP [cytosol] + L-Cysteine [cytosol] + H+ [cytosol] + Phosphate [cytosol]. L-cysteine transport via ABC system (EC 3.6.3.21), no gene assigned.
- ATP [cytosol] + H2O [cytosol] + Nickel [extracellular space] -> ADP [cytosol] + H+ [cytosol] + Nickel [cytosol] + Phosphate [cytosol]. Nickel transport via ABC system (EC 3.6.3.24), no gene assigned.
- 3 Sodium [extracellular space] + Phosphate [extracellular space] -> 3 Sodium [cytosol] + Phosphate [cytosol]. Phosphate transport in/out via three Na+ symporter, no gene assigned.
- ATP [cytosol] + Co2+ [extracellular space] + H2O [cytosol] -> ADP [cytosol] + Co2+ [cytosol] + H+ [cytosol] + Phosphate [cytosol]. Cobalt transport via ABC system, no gene assigned.
- ATP [cytosol] + H2O [cytosol] + Phosphatidylglycerol (dioctadecanoyl, n-C18:0) [cytosol] -> ADP [cytosol] + H+ [cytosol] + Phosphatidylglycerol (dioctadecanoyl, n-C18:0) [extracellular space] + Phosphate [cytosol]. Phosphatidylglycerol transport via ABC system (n-C18:0, periplasm), encoded by BMR1_01G00185-t32_1-p1 or BMR1_02g00725-t32_1-p1 or BMR1_03g03365-t32_1-p1.
- ATP [cytosol] + H2O [cytosol] + Phosphatidylglycerophosphate (ditetradecanoyl, n-C14:0) [cytosol] -> ADP [cytosol] + H+ [cytosol] + Phosphatidylglycerophosphate (ditetradecanoyl, n-C14:0) [extracellular space] + Phosphate [cytosol]. Phosphatidylglycerophosphate transport via ABC system (n-C14:0, periplasm), encoded by BMR1_01G00185-t32_1-p1 or BMR1_02g00725-t32_1-p1 or BMR1_03g03365-t32_1-p1.
- 2 Ferricytochrome c [cytosol] + 2 H+ [cytosol] + Ubiquinol-8 [cytosol] -> 2 Ferrocytochrome c C42H53FeN8O6S2 [cytosol] + 2 H+ [extracellular space] + Ubiquinone-8 [cytosol]. CYO1 KT, encoded by BmR1_04g09325-t32_1-p1 and BmR1_mt00020-t36_1-p1.
- 2 Ferricytochrome c [cytosol] + H+ [cytosol] + Menaquinol 8 [cytosol] -> 2 Ferrocytochrome C [cytosol] + 3 H+ [extracellular space] + Menaquinone 8 [cytosol]. Menaquinone cytochrome oxidoreductase (periplasmic) 3 proton translocated / 2e-, encoded by BmR1_04g09325-t32_1-p1.
- Iron (Fe3+) [extracellular space] + GTP [cytosol] + H2O [cytosol] -> Iron (Fe3+) [cytosol] + GDP [cytosol] + H+ [cytosol] + Phosphate [cytosol]. Iron (III) transport via ABC system (GTP) (periplasm), encoded by BMR1_01G00535-t32_1-p1.
- ATP [cytosol] + H2O [cytosol] + Heptosyl-glucosyl-heptosyl-heptosyl-kdo2-lipidA [cytosol] -> ADP [cytosol] + H+ [cytosol] + Heptosyl-glucosyl-heptosyl-heptosyl-kdo2-lipidA [extracellular space] + Phosphate [cytosol]. Geobacter metallireucens modelified lipid A transport via ABC system (periplasm), encoded by BMR1_03g03365-t32_1-p1.
- ATP [cytosol] + H2O [cytosol] + Heptosyl-glucosyl-heptosyl-heptosyl-kdo2-lipidA (glucosediamine) [cytosol] -> ADP [cytosol] + H+ [cytosol] + Heptosyl-glucosyl-heptosyl-heptosyl-kdo2-lipidA (glucosediamine) [extracellular space] + Phosphate [cytosol]. Geobacter metallireucens modelified lipid A transport via ABC system (periplasm), encoded by BMR1_03g03365-t32_1-p1.
- ATP [cytosol] + H2O [cytosol] + 1,2-ditetradecanoyl-sn-glycerol 3-phosphate [cytosol] -> ADP [cytosol] + H+ [cytosol] + 1,2-ditetradecanoyl-sn-glycerol 3-phosphate [extracellular space] + Phosphate [cytosol]. Phosphatidate transport via ABC system (n-C14:0, periplasm), encoded by BMR1_01G00185-t32_1-p1 or BMR1_02g00725-t32_1-p1 or BMR1_03g03365-t32_1-p1.
- ATP [cytosol] + H2O [cytosol] + 1,2-dihexadecanoyl-sn-glycerol 3-phosphate [cytosol] -> ADP [cytosol] + H+ [cytosol] + 1,2-dihexadecanoyl-sn-glycerol 3-phosphate [extracellular space] + Phosphate [cytosol]. Phosphatidate transport via ABC system (n-C16:0, periplasm), encoded by BMR1_01G00185-t32_1-p1 or BMR1_02g00725-t32_1-p1 or BMR1_03g03365-t32_1-p1.
- ATP [cytosol] + H2O [cytosol] + Phosphatidylethanolamine (ditetradecanoyl, n-C14:0) [cytosol] -> ADP [cytosol] + H+ [cytosol] + Phosphatidylethanolamine (ditetradecanoyl, n-C14:0) [extracellular space] + Phosphate [cytosol]. Phosphatidylethanolamine transport via ABC system (n-C14:0, periplasm), encoded by BMR1_01G00185-t32_1-p1 or BMR1_02g00725-t32_1-p1 or BMR1_03g03365-t32_1-p1.
- 4 H+ [cytosol] + 0.5 O2 [extracellular space] + 2 Plastocyanin(Cu+) [extracellular space] -> H2O [extracellular space] + 2 H+ [extracellular space] + 2 Plastocyanin(Cu2+) [extracellular space]. Cytochrome c oxidase, synechocystis (2 protons periplasm), encoded by BmR1_mt00005-t36_1-p1.
- ATP [cytosol] + H2O [cytosol] + Phosphatidylglycerol (dihexadecanoyl, n-C16:0) [cytosol] -> ADP [cytosol] + H+ [cytosol] + Phosphatidylglycerol (dihexadecanoyl, n-C16:0) [extracellular space] + Phosphate [cytosol]. Phosphatidylglycerol transport via ABC system (n-C16:0, periplasm), encoded by BMR1_01G00185-t32_1-p1 or BMR1_02g00725-t32_1-p1 or BMR1_03g03365-t32_1-p1.
- Chitobiose [extracellular space] + Phosphoenolpyruvate [cytosol] -> Chitobiose-6-phosphate [cytosol] + Pyruvate [cytosol]. Chitobiose transport via PTS, encoded by BMR1_02g01855-t32_1-p1 and BMR1_03g00472-t32_1-p1.
- ATP [cytosol] + H2O [cytosol] + Phosphatidylglycerophosphate (didodecanoyl, n-C12:0) [cytosol] -> ADP [cytosol] + H+ [cytosol] + Phosphatidylglycerophosphate (didodecanoyl, n-C12:0) [extracellular space] + Phosphate [cytosol]. Phosphatidylglycerophosphate transport via ABC system (n-C12:0, periplasm), encoded by BMR1_01G00185-t32_1-p1 or BMR1_02g00725-t32_1-p1 or BMR1_03g03365-t32_1-p1.
- ATP [cytosol] + H2O [cytosol] + Phosphatidylglycerophosphate (ditetradec-7-enoyl, n-C14:1) [cytosol] -> ADP [cytosol] + H+ [cytosol] + Phosphatidylglycerophosphate (ditetradec-7-enoyl, n-C14:1) [extracellular space] + Phosphate [cytosol]. Phosphatidylglycerophosphate transport via ABC system (n-C14:1, periplasm), encoded by BMR1_01G00185-t32_1-p1 or BMR1_02g00725-t32_1-p1 or BMR1_03g03365-t32_1-p1.
- 2 Ferrocytochrome c6 [extracellular space] + 4 H+ [cytosol] + 0.5 O2 [extracellular space] -> 2 Ferricytochrome c6 [extracellular space] + H2O [extracellular space] + 2 H+ [extracellular space]. Cytochrome c oxidase, synechocystis (2 protons), encoded by BmR1_mt00005-t36_1-p1.
- ATP [cytosol] + Cu+ [cytosol] + H2O [cytosol] -> ADP [cytosol] + Cu+ [extracellular space] + H+ [cytosol] + Phosphate [cytosol]. Copper (Cu +1) ABC transporter (periplasm), encoded by BmR1_04g08145-t32_1-p1.
- ATP [cytosol] + CoA [cytosol] + Decanoate (n-C10:0) [extracellular space] + H+ [extracellular space] -> AMP [cytosol] + Decanoyl-CoA (n-C10:0CoA) [cytosol] + H+ [cytosol] + Diphosphate [cytosol]. Fatty-acid-CoA ligase (decanoate transport via vectoral Co-A coupling), encoded by BMR1_01G02785-t32_1-p1 or BMR1_02g00110-t32_1-p1.
- ATP [cytosol] + H2O [cytosol] + Cold adapted KDO(2)-lipid (A) [cytosol] -> ADP [cytosol] + H+ [cytosol] + Cold adapted KDO(2)-lipid (A) [extracellular space] + Phosphate [cytosol]. Lipid (cold) A transport via ABC system (periplasm), encoded by BMR1_01G00185-t32_1-p1 or BMR1_02g00725-t32_1-p1 or BMR1_03g03365-t32_1-p1.
- ATP [cytosol] + CoA [cytosol] + H+ [extracellular space] + Hexadecenoate (n-C16:1) [extracellular space] -> AMP [cytosol] + H+ [cytosol] + Hexadecenoyl-CoA (n-C16:1CoA) [cytosol] + Diphosphate [cytosol]. Fatty-acid-CoA ligase (hexadecenoate transport via vectoral Co-A coupling), encoded by BMR1_01G02785-t32_1-p1 or BMR1_02g00110-t32_1-p1.
- ATP [cytosol] + H2O [cytosol] + KDO(2)-lipid (A) [cytosol] -> ADP [cytosol] + H+ [cytosol] + KDO(2)-lipid (A) [extracellular space] + Phosphate [cytosol]. Lipid A transport via ABC system (periplasm), encoded by BMR1_01G00185-t32_1-p1 or BMR1_02g00725-t32_1-p1 or BMR1_03g03365-t32_1-p1.
- ATP [cytosol] + Core oligosaccharide lipid A [cytosol] + H2O [cytosol] -> ADP [cytosol] + Core oligosaccharide lipid A [extracellular space] + H+ [cytosol] + Phosphate [cytosol]. Core oligosaccharide lipid A transport via ABC system (periplasm), encoded by BMR1_01G00185-t32_1-p1 or BMR1_02g00725-t32_1-p1 or BMR1_03g03365-t32_1-p1.
- ATP [cytosol] + CoA [cytosol] + H+ [extracellular space] + Octadecanoate (n-C18:0) [extracellular space] -> AMP [cytosol] + H+ [cytosol] + Diphosphate [cytosol] + Stearoyl-CoA (n-C18:0CoA) [cytosol]. Fatty-acid-CoA ligase (octadecanoate transport via vectoral Co-A coupling), encoded by BMR1_01G02785-t32_1-p1 or BMR1_02g00110-t32_1-p1.
- ATP [cytosol] + H2O [cytosol] + Urea [extracellular space] -> ADP [cytosol] + H+ [cytosol] + Phosphate [cytosol] + Urea [cytosol]. Urea transport via ABC system (periplasm), encoded by BMR1_03g00695-t32_1-p1.
- ATP [cytosol] + CoA [cytosol] + Dodecanoate (n-C12:0) [extracellular space] + H+ [extracellular space] -> AMP [cytosol] + Dodecanoyl-CoA (n-C12:0CoA) [cytosol] + H+ [cytosol] + Diphosphate [cytosol]. Fatty-acid-CoA ligase (dodecanoate transport via vectoral Co-A coupling), encoded by BMR1_01G02785-t32_1-p1 or BMR1_02g00110-t32_1-p1.
- ATP [cytosol] + H2O [cytosol] + 1,2-ditetradec-7-enoyl-sn-glycerol 3-phosphate [cytosol] -> ADP [cytosol] + H+ [cytosol] + 1,2-ditetradec-7-enoyl-sn-glycerol 3-phosphate [extracellular space] + Phosphate [cytosol]. Phosphatidate transport via ABC system (n-C14:1, periplasm), encoded by BMR1_01G00185-t32_1-p1 or BMR1_02g00725-t32_1-p1 or BMR1_03g03365-t32_1-p1.
- ATP [cytosol] + CoA [cytosol] + H+ [extracellular space] + Octanoate (n-C8:0) [extracellular space] -> AMP [cytosol] + H+ [cytosol] + Octanoyl-CoA (n-C8:0CoA) [cytosol] + Diphosphate [cytosol]. Fatty-acid-CoA ligase (octanoate transport via vectoral Co-A coupling), encoded by BMR1_01G02785-t32_1-p1 or BMR1_02g00110-t32_1-p1.
- ATP [cytosol] + Fe(III)dicitrate [extracellular space] + H2O [cytosol] -> ADP [cytosol] + 2 Citrate [cytosol] + Iron (Fe3+) [cytosol] + H+ [cytosol] + Phosphate [cytosol]. Iron transport from ferric-dicitrate via ABC system (periplasm), encoded by BmR1_04g06510-t32_1-p1.
- ATP [cytosol] + H2O [cytosol] + Phosphatidylethanolamine (dihexadecanoyl, n-C16:0) [cytosol] -> ADP [cytosol] + H+ [cytosol] + Phosphatidylethanolamine (dihexadecanoyl, n-C16:0) [extracellular space] + Phosphate [cytosol]. Phosphatidylethanolamine transport via ABC system (n-C16:0, periplasm), encoded by BMR1_01G00185-t32_1-p1 or BMR1_02g00725-t32_1-p1 or BMR1_03g03365-t32_1-p1.
- ATP [cytosol] + H2O [cytosol] + Phosphatidylethanolamine (dihexadec-9enoyl, n-C16:1) [cytosol] -> ADP [cytosol] + H+ [cytosol] + Phosphatidylethanolamine (dihexadec-9enoyl, n-C16:1) [extracellular space] + Phosphate [cytosol]. Phosphatidylethanolamine transport via ABC system (n-C16:1, periplasm), encoded by BMR1_01G00185-t32_1-p1 or BMR1_02g00725-t32_1-p1 or BMR1_03g03365-t32_1-p1.
- ATP [cytosol] + H2O [cytosol] + Phosphatidylglycerol (didodecanoyl, n-C12:0) [cytosol] -> ADP [cytosol] + H+ [cytosol] + Phosphatidylglycerol (didodecanoyl, n-C12:0) [extracellular space] + Phosphate [cytosol]. Phosphatidylglycerol transport via ABC system (n-C12:0, periplasm), encoded by BMR1_01G00185-t32_1-p1 or BMR1_02g00725-t32_1-p1 or BMR1_03g03365-t32_1-p1.
- ATP [cytosol] + H2O [cytosol] + Phosphatidylglycerol (ditetradecanoyl, n-C14:0) [cytosol] -> ADP [cytosol] + H+ [cytosol] + Phosphatidylglycerol (ditetradecanoyl, n-C14:0) [extracellular space] + Phosphate [cytosol]. Phosphatidylglycerol transport via ABC system (n-C14:0, periplasm), encoded by BMR1_01G00185-t32_1-p1 or BMR1_02g00725-t32_1-p1 or BMR1_03g03365-t32_1-p1.
- ATP [cytosol] + H2O [cytosol] + Phosphatidylglycerol (dioctadec-11-enoyl, n-C18:1) [cytosol] -> ADP [cytosol] + H+ [cytosol] + Phosphatidylglycerol (dioctadec-11-enoyl, n-C18:1) [extracellular space] + Phosphate [cytosol]. Phosphatidylglycerol transport via ABC system (n-C18:1, periplasm), encoded by BMR1_01G00185-t32_1-p1 or BMR1_02g00725-t32_1-p1 or BMR1_03g03365-t32_1-p1.
- ATP [cytosol] + H2O [cytosol] + Phosphatidylglycerophosphate (dihexadec-9-enoyl, n-C16:1) [cytosol] -> ADP [cytosol] + H+ [cytosol] + Phosphatidylglycerophosphate (dihexadec-9-enoyl, n-C16:1) [extracellular space] + Phosphate [cytosol]. Phosphatidylglycerophosphate transport via ABC system (n-C16:1, periplasm), encoded by BMR1_01G00185-t32_1-p1 or BMR1_02g00725-t32_1-p1 or BMR1_03g03365-t32_1-p1.
- ATP [cytosol] + H2O [cytosol] + Phosphatidylglycerophosphate (dioctadecanoyl, n-C18:0) [cytosol] -> ADP [cytosol] + H+ [cytosol] + Phosphatidylglycerophosphate (dioctadecanoyl, n-C18:0) [extracellular space] + Phosphate [cytosol]. Phosphatidylglycerophosphate transport via ABC system (n-C18:0, periplasm), encoded by BMR1_01G00185-t32_1-p1 or BMR1_02g00725-t32_1-p1 or BMR1_03g03365-t32_1-p1.
- ATP [cytosol] + H2O [cytosol] + KDO(2)-lipid IV(A) [cytosol] -> ADP [cytosol] + H+ [cytosol] + KDO(2)-lipid IV(A) [extracellular space] + Phosphate [cytosol]. KDO(2)-lipid IV A transport via ABC system (periplasm), encoded by BMR1_01G00185-t32_1-p1 or BMR1_02g00725-t32_1-p1 or BMR1_03g03365-t32_1-p1.
- ATP [cytosol] + H2O [cytosol] + 1,2-dihexadec-9-enoyl-sn-glycerol 3-phosphate [cytosol] -> ADP [cytosol] + H+ [cytosol] + 1,2-dihexadec-9-enoyl-sn-glycerol 3-phosphate [extracellular space] + Phosphate [cytosol]. Phosphatidate transport via ABC system (n-C16:1, periplasm), encoded by BMR1_01G00185-t32_1-p1 or BMR1_02g00725-t32_1-p1 or BMR1_03g03365-t32_1-p1.
- ATP [cytosol] + H2O [cytosol] + 1,2-didodecanoyl-sn-glycerol 3-phosphate [cytosol] -> ADP [cytosol] + H+ [cytosol] + 1,2-didodecanoyl-sn-glycerol 3-phosphate [extracellular space] + Phosphate [cytosol]. Phosphatidate transport via ABC system (n-C12:0, periplasm), encoded by BMR1_01G00185-t32_1-p1 or BMR1_02g00725-t32_1-p1 or BMR1_03g03365-t32_1-p1.
- ATP [cytosol] + H2O [cytosol] + 1,2-dioctadecanoyl-sn-glycerol 3-phosphate [cytosol] -> ADP [cytosol] + H+ [cytosol] + 1,2-dioctadecanoyl-sn-glycerol 3-phosphate [extracellular space] + Phosphate [cytosol]. Phosphatidate transport via ABC system (n-C18:0, periplasm), encoded by BMR1_01G00185-t32_1-p1 or BMR1_02g00725-t32_1-p1 or BMR1_03g03365-t32_1-p1.
- ATP [cytosol] + H2O [cytosol] + 1,2-dioctadec-11-enoyl-sn-glycerol 3-phosphate [cytosol] -> ADP [cytosol] + H+ [cytosol] + 1,2-dioctadec-11-enoyl-sn-glycerol 3-phosphate [extracellular space] + Phosphate [cytosol]. Phosphatidate transport via ABC system (n-C18:1, periplasm), encoded by BMR1_01G00185-t32_1-p1 or BMR1_02g00725-t32_1-p1 or BMR1_03g03365-t32_1-p1.
- ATP [cytosol] + CoA [cytosol] + H+ [extracellular space] + Tetradecanoate (n-C14:0) [extracellular space] -> AMP [cytosol] + H+ [cytosol] + Diphosphate [cytosol] + Tetradecanoyl-CoA (n-C14:0CoA) [cytosol]. Fatty-acid-CoA ligase (tetradecanoate transport via vectoral Co-A coupling), encoded by BMR1_01G02785-t32_1-p1 or BMR1_02g00110-t32_1-p1.
- ATP [cytosol] + H2O [cytosol] + Phosphatidylethanolamine (ditetradec-7-enoyl, n-C14:1) [cytosol] -> ADP [cytosol] + H+ [cytosol] + Phosphatidylethanolamine (ditetradec-7-enoyl, n-C14:1) [extracellular space] + Phosphate [cytosol]. Phosphatidylethanolamine transport via ABC system (n-C14:1, periplasm), encoded by BMR1_01G00185-t32_1-p1 or BMR1_02g00725-t32_1-p1 or BMR1_03g03365-t32_1-p1.
- ATP [cytosol] + CoA [cytosol] + H+ [extracellular space] + Tetradecenoate (n-C14:1) [extracellular space] -> AMP [cytosol] + H+ [cytosol] + Diphosphate [cytosol] + Tetradecenoyl-CoA (n-C14:1CoA) [cytosol]. Fatty-acid-CoA ligase (tetradecenoate transport via vectoral Co-A coupling), encoded by BMR1_01G02785-t32_1-p1 or BMR1_02g00110-t32_1-p1.
- ATP [cytosol] + CoA [cytosol] + H+ [extracellular space] + Hexadecanoate (n-C16:0) [extracellular space] -> AMP [cytosol] + H+ [cytosol] + Palmitoyl-CoA (n-C16:0CoA) [cytosol] + Diphosphate [cytosol]. Fatty-acid-CoA ligase (hexadecanoate transport via vectoral Co-A coupling), encoded by BMR1_01G02785-t32_1-p1 or BMR1_02g00110-t32_1-p1.
- ATP [cytosol] + CoA [cytosol] + H+ [extracellular space] + Octadecenoate (n-C18:1) [extracellular space] -> AMP [cytosol] + H+ [cytosol] + Octadecenoyl-CoA (n-C18:1CoA) [cytosol] + Diphosphate [cytosol]. Fatty-acid-CoA ligase (octadecenoate transport via vectoral Co-A coupling), encoded by BMR1_01G02785-t32_1-p1 or BMR1_02g00110-t32_1-p1.
- ATP [cytosol] + H2O [cytosol] + Phosphatidylglycerol (dihexadec-9-enoyl, n-C16:1) [cytosol] -> ADP [cytosol] + H+ [cytosol] + Phosphatidylglycerol (dihexadec-9-enoyl, n-C16:1) [extracellular space] + Phosphate [cytosol]. Phosphatidylglycerol transport via ABC system (n-C16:1, periplasm), encoded by BMR1_01G00185-t32_1-p1 or BMR1_02g00725-t32_1-p1 or BMR1_03g03365-t32_1-p1.
- ATP [cytosol] + CoA [cytosol] + H+ [extracellular space] + Hexanoate (n-C6:0) [extracellular space] -> AMP [cytosol] + H+ [cytosol] + Hexanoyl-CoA (n-C6:0CoA) [cytosol] + Diphosphate [cytosol]. Fatty-acid-CoA ligase (hexanoate transport via vectoral Co-A coupling), encoded by BMR1_01G02785-t32_1-p1 or BMR1_02g00110-t32_1-p1.
- ATP [cytosol] + H2O [cytosol] + Phosphatidylglycerophosphate (dihexadecanoyl, n-C16:0) [cytosol] -> ADP [cytosol] + H+ [cytosol] + Phosphatidylglycerophosphate (dihexadecanoyl, n-C16:0) [extracellular space] + Phosphate [cytosol]. Phosphatidylglycerophosphate transport via ABC system (n-C16:0, periplasm), encoded by BMR1_01G00185-t32_1-p1 or BMR1_02g00725-t32_1-p1 or BMR1_03g03365-t32_1-p1.
- ATP [cytosol] + H2O [cytosol] + Phosphatidylethanolamine (didodecanoyl, n-C12:0) [cytosol] -> ADP [cytosol] + H+ [cytosol] + Phosphatidylethanolamine (didodecanoyl, n-C12:0) [extracellular space] + Phosphate [cytosol]. Phosphatidylethanolamine transport via ABC system (n-C12:0, periplasm), encoded by BMR1_01G00185-t32_1-p1 or BMR1_02g00725-t32_1-p1 or BMR1_03g03365-t32_1-p1.
- ATP [cytosol] + H2O [cytosol] + Phosphatidylethanolamine (dioctadecanoyl, n-C18:0) [cytosol] -> ADP [cytosol] + H+ [cytosol] + Phosphatidylethanolamine (dioctadecanoyl, n-C18:0) [extracellular space] + Phosphate [cytosol]. Phosphatidylethanolamine transport via ABC system (n-C18:0, periplasm), encoded by BMR1_01G00185-t32_1-p1 or BMR1_02g00725-t32_1-p1 or BMR1_03g03365-t32_1-p1.
- ATP [cytosol] + H2O [cytosol] + Phosphatidylglycerophosphate (dioctadec-11-enoyl, n-C18:1) [cytosol] -> ADP [cytosol] + H+ [cytosol] + Phosphatidylglycerophosphate (dioctadec-11-enoyl, n-C18:1) [extracellular space] + Phosphate [cytosol]. Phosphatidylglycerophosphate transport via ABC system (n-C18:1, periplasm), encoded by BMR1_01G00185-t32_1-p1 or BMR1_02g00725-t32_1-p1 or BMR1_03g03365-t32_1-p1.
- ATP [cytosol] + H2O [cytosol] + Phosphatidylethanolamine (dioctadec-11-enoyl, n-C18:1) [cytosol] -> ADP [cytosol] + H+ [cytosol] + Phosphatidylethanolamine (dioctadec-11-enoyl, n-C18:1) [extracellular space] + Phosphate [cytosol]. Phosphatidylethanolamine transport via ABC system (n-C18:1, periplasm), encoded by BMR1_01G00185-t32_1-p1 or BMR1_02g00725-t32_1-p1 or BMR1_03g03365-t32_1-p1.
- ATP [cytosol] + H2O [cytosol] + Mercury charged 2 [cytosol] -> ADP [cytosol] + H+ [cytosol] + Mercury charged 2 [extracellular space] + Phosphate [cytosol]. Mercury (Hg+2) ABC transporter (periplasm), encoded by BMR1_03g00795-t32_1-p1.
- ATP [cytosol] + H2O [cytosol] + Phosphatidylglycerol (ditetradec-7-enoyl, n-C14:1) [cytosol] -> ADP [cytosol] + H+ [cytosol] + Phosphatidylglycerol (ditetradec-7-enoyl, n-C14:1) [extracellular space] + Phosphate [cytosol]. Phosphatidylglycerol transport via ABC system (n-C14:1, periplasm), encoded by BMR1_01G00185-t32_1-p1 or BMR1_02g00725-t32_1-p1 or BMR1_03g03365-t32_1-p1.
- protein [cytosol] -> protein [extracellular]. Protein_t, no gene assigned.
- 1,2-Diacyl-sn-glycerol (dihexadecanoyl, n-C16:0) -> diacyl - phosphatidylglycerol (total) in the cytosol. dgl_prod5, no gene assigned.
- GMP [extracellular space] + H+ [extracellular space] -> GMP [cytosol] + H+ [cytosol]. GMP transport inout via proton symport, no gene assigned.
- ATP [cytosol] + Copper [cytosol] + H2O [cytosol] -> ADP [cytosol] + Copper [extracellular space] + H+ [cytosol] + Phosphate [cytosol]. Copper export via ATPase (EC 3.6.3.4), encoded by BMR1_03g00795-t32_1-p1.
- ATP [cytosol] + Copper [extracellular space] + H2O [cytosol] -> ADP [cytosol] + Copper [cytosol] + H+ [cytosol] + Phosphate [cytosol]. Copper transport via ABC system (EC 3.6.3.4), no gene assigned.
- Formate [extracellular space] + H+ [extracellular space] -> Formate [cytosol] + H+ [cytosol]. Formate transport in via proton symport, encoded by BmR1_04g07280-t32_1-p1.
- Formate [cytosol] + H+ [extracellular space] -> Formate [extracellular space] + H+ [cytosol]. Formate transport out via proton antiport, no gene assigned.
- ATP [cytosol] + Cadmium [cytosol] + H2O [cytosol] -> ADP [cytosol] + Cadmium [extracellular space] + H+ [cytosol] + Phosphate [cytosol]. Cadmium transport out via ABC system (EC 3.6.3.3, 3.6.3.46), encoded by BMR1_03g00795-t32_1-p1.
- ATP [cytosol] + Cadmium [extracellular space] + H2O [cytosol] -> ADP [cytosol] + Cadmium [cytosol] + H+ [cytosol] + Phosphate [cytosol]. CD2abc2 (EC 3.6.3.46), no gene assigned.
- ATP [cytosol] + H2O [cytosol] + D-Ribose [extracellular space] -> ADP [cytosol] + H+ [cytosol] + Phosphate [cytosol] + D-Ribose [cytosol]. D-ribose transport via ABC system (EC 3.6.3.17), no gene assigned.
- ATP [cytosol] + H2O [cytosol] + D-Ribose [cytosol] -> ADP [cytosol] + H+ [cytosol] + Phosphate [cytosol] + D-Ribose [extracellular space]. D ribose transport out via ABC system, no gene assigned.